Path2Models BMID000000141388: D-Arginine and D-ornithine metabolism
Organism: Achromobacter xylosoxidans (strain A8)
3 reactions and 2 genes.
The model assigns no subsystems; reactions are grouped by the KEGG pathway of their KEGG reaction, so a group may be only a fragment of its pathway. Arrows are two-way because the pipeline did not curate directions.

1. D-Arginine:2-oxoglutarate aminotransferase, EC 2.6.1.21
   D-argininium(1+) + a 2-oxocarboxylate <=> 5-guanidino-2-oxopentanoate + a D-amino acid  (intracellular)
   Genes: AXYL_03859 or AXYL_06268
   KEGG R02924

2. D-Ornithine:2-oxoglutarate aminotransferase, EC 2.6.1.21
   D-ornithinium(1+) + a 2-oxocarboxylate <=> 5-amino-2-oxopentanoic acid zwitterion + a D-amino acid  (intracellular)
   Genes: AXYL_03859 or AXYL_06268
   KEGG R02459

3. D-Ornithine:oxygen oxidoreductase (deaminating), EC 1.4.3.3
   NH4(+) + 5-amino-2-oxopentanoic acid zwitterion + hydrogen peroxide <=> D-ornithinium(1+) + H2O + dioxygen  (intracellular)
   Genes: AXYL_03859 or AXYL_06268
   KEGG R02457

Genes: AXYL_03859, AXYL_06268